2,4-dichlorotoluene degradation in Isoalcanivorax pacificus
Subsystem of Alcanivorax-pacificus (paromita98/RECONSTRUCTION-OF-GENOME-SCALE-METABOLIC-MODEL), a genome-scale metabolic model of Isoalcanivorax pacificus. It holds 4 reactions.

1. rxn04646, EC 1.14.12.26
   H+ + O2 + NADH + Trichlorobenzene A → NAD + 3,4,6-Trichloro-cis-1,2-dihydroxycyclohexa-3,5-diene  (cytosol)

2. rxn04671, EC 1.14.12.26
   H+ + O2 + NADH + Chlorobenzene → NAD + 3-Chloro-cis-1,2-dihydroxycyclohexa-3,5-diene  (cytosol)

3. RXN-9853, EC 1.14.12.26
   H+ + O2 + NADH + 1,3-Dichlorobenzene → NAD + (1R,2S)-3,5-dichlorocyclohexa-3,5-diene-1,2-diol  (cytosol)

4. RXN-9878, EC 1.14.12.26
   H+ + O2 + NADH + o-Dichlorobenzene → NAD + (1R,2S)-3,4-dichlorocyclohexa-3,5-diene-1,2-diol  (cytosol)